1_base (AuReMe/MeneVal): NAD salvage pathway I (PNC VI cycle)
Organism: an organism or community that the file does not name
6 reactions and 6 genes.

1. NADH pyrophosphatase
   NAD+ + H2O => AMP + β-nicotinamide D-ribonucleotide + 2 H+  (cytosol)
   Genes: c4953

2. Pyrazinamidase/nicotinamidase
   nicotinamide + H2O => ammonium + nicotinate  (cytosol)
   Genes: (c2172) or (c4769)

3. Nicotinate phosphoribosyltransferase
   nicotinate + ATP + 5-phospho-α-D-ribose 1-diphosphate + H2O => diphosphate + ADP + phosphate + β-nicotinate D-ribonucleotide  (cytosol)
   Genes: c1073

4. Nicotinate-nucleotide adenylyltransferase
   ATP + H+ + β-nicotinate D-ribonucleotide => nicotinate adenine dinucleotide + diphosphate  (cytosol)
   Genes: c0730

5. NH(3)-dependent NAD(+) synthetase
   ATP + L-glutamine + nicotinate adenine dinucleotide + H2O => H+ + L-glutamate + AMP + diphosphate + NAD+  (cytosol)
   Genes: c2139

6. NH(3)-dependent NAD(+) synthetase
   nicotinate adenine dinucleotide + ammonium + ATP => H+ + AMP + diphosphate + NAD+  (cytosol)
   Genes: c2139